Citric Acid Cycle in Campylobacter upsaliensis DSM 5365
Subsystem of EMBL GEMs Campylobacter upsaliensis DSM 5365, a genome-scale metabolic model of Campylobacter upsaliensis DSM 5365. It holds 8 reactions and 7 genes.
The model file names no subsystems; reactions are grouped by the subsystem or pathway that their identifiers have in BiGG, VMH, KEGG or MetaCyc, so a group may be only a fragment of its pathway.

- Fumarate + H2O ⇌ L-Malate in the cytosol. Fumarase (EC 4.2.1.2), encoded by WP_027303677.1.
- L-Malate + NAD+ ⇌ H+ + NADH + Oxaloacetate in the cytosol. Malate dehydrogenase (EC 1.1.1.37), encoded by WP_027304030.1.
- Acetyl-CoA + H2O + Oxaloacetate → Citrate + CoA + H+ in the cytosol. Citrate synthase (EC 2.3.3.3), encoded by WP_027304227.1.
- Citrate ⇌ Isocitrate in the cytosol. Aconitase (EC 4.2.1.3), encoded by WP_027304018.1.
- Cis-Aconitate + H2O ⇌ Isocitrate in the cytosol. Aconitase (half-reaction B, Isocitrate hydro-lyase) (EC 4.2.1.3), encoded by WP_027304018.1.
- Isocitrate + NADP+ ⇌ 2-Oxoglutarate + CO2 + NADPH in the cytosol. Isocitrate dehydrogenase (NADP) (EC 1.1.1.42), encoded by WP_027304029.1.
- Citrate ⇌ Cis-Aconitate + H2O in the cytosol. Aconitase (half-reaction A, Citrate hydro-lyase) (EC 4.2.1.3), encoded by WP_027304018.1.
- ATP + CoA + Succinate ⇌ ADP + Phosphate + Succinyl-CoA in the cytosol. Succinyl-CoA synthetase (ADP-forming) (EC 6.2.1.5), encoded by WP_027304031.1 and WP_027304032.1.

Genes: WP_027304018.1, WP_027304227.1, WP_027303677.1, WP_027304029.1, WP_027304030.1, WP_027304031.1, WP_027304032.1